AGORA2 Escherichia coli O103H25 str CVM9340: Valine, leucine, and isoleucine metabolism
Organism: Escherichia coli O103H25 str CVM9340
32 reactions and 36 genes.

- 2 isobutyryl-CoA(4-) + O2 => 2 2-Methylprop-2-enoyl-CoA + 2 H2O in the cytosol. acyl-CoA dehydrogenase (Isobutiryl-CoA) (EC 1.3.8.1), encoded by BD78_RS21115.
- L-leucine <=> (3R)-beta-Leucine in the cytosol. (2S)-alpha-Leucine 2,3-aminomutase, encoded by BD78_RS17935.
- (R)-2,3-Dihydroxy-3-methylbutanoate => 3-methyl-2-oxobutanoate + H2O in the cytosol. dihydroxy-acid dehydratase (2,3-dihydroxy-3-methylbutanoate) (EC 4.2.1.9), encoded by 1165940.3.1290.peg.
- 3-Carboxy-3-hydroxy-4-methylpentanoate + CoA + H+ <=> 3-methyl-2-oxobutanoate + Acetyl-CoA + H2O in the cytosol. 3-methyl-2-oxobutanoate synthase (EC 2.3.3.13, 4.1.3.12), encoded by 1165940.3.2546.peg.
- 2-Oxoglutarate + L-valine <=> 3-methyl-2-oxobutanoate + L-glutamate in the cytosol. Valine Transaminase (EC 2.6.1.42, 2.6.1.6), encoded by 1165940.3.1289_18.peg.
- Pyruvate + L-valine <=> 3-methyl-2-oxobutanoate + L-alanine in the cytosol. Valine-pyruvate aminotransferase, reversible (EC 2.6.1.66), encoded by 1165940.3.2429.peg.
- 2-Oxoglutarate + L-isoleucine <=> 3-methyl-2-oxopentanoate + L-glutamate in the cytosol. Isoleucine Transaminase (EC 2.6.1.42), encoded by 1165940.3.1289_18.peg.
- 3-methyl-2-oxopentanoate + CoA + NAD+ => 2-methylbutanoyl-CoA(4-) + CO2 + NADH in the cytosol. 2-oxoisovalerate dehydrogenase (acylating; 3-methyl-2-oxopentanoate) (EC 1.2.1.25), no gene assigned.
- 2 2-methylbutanoyl-CoA(4-) + O2 => 2 2-methylcrotonoyl-CoA(4-) + 2 H2O in the cytosol. (S)-2-methylbutanoyl-CoA:oxygen 2,3-oxidoreductase (EC 1.3.8.1), encoded by BD78_RS21115.
- 2-Oxoglutarate + L-leucine <=> 4-methyl-2-oxopentanoate + L-glutamate in the cytosol. Leucine Transaminase (EC 2.6.1.42, 2.6.1.6, 2.6.1.67), encoded by 1165940.3.1289_18.peg.
- 4-methyl-2-oxopentanoate + CoA + NAD+ <=> CO2 + Isovaleryl-CoA + NADH in the cytosol. 2-oxoisovalerate dehydrogenase (acylating; 4-methyl-2-oxopentaoate) (EC 1.2.1.25), no gene assigned.
- 3-hydroxy-2-methylpropanoate + NAD+ => 2-methyl-3-oxopropanoate + H+ + NADH in the cytosol. 3 hydroxyisobutyrate dehydrogenase (EC 1.1.1.31), encoded by BD78_RS18870 or BD78_RS04170.
- D-erythro-3-Methylmalate + NAD+ => 2-Oxobutanoate + CO2 + NADH in the cytosol. (2R,3S)-3-methylmalate:NAD+ oxidoreductase, encoded by 1165940.3.2545.peg.
- 2-Oxobutanoate + Hydroxy ethyl Thiamin diphosphate <=> (S)-2-Aceto-2-hydroxybutanoate + Thiamine diphosphate in the cytosol. (S)-2-Aceto-2-hydroxybutanoate pyruvate-lyase (carboxylating) (EC 2.2.1.6), encoded by 1165940.3.1287_6.peg or 1165940.3.1288_7.peg or 1165940.3.2550_6.peg or 1165940.3.2551_7.peg or 1165940.3.4888_7.peg or 1165940.3.4889_6.peg.
- (S)-2-Aceto-2-hydroxybutanoate <=> (R)-3-Hydroxy-3-methyl-2-oxopentanoate in the cytosol. (S)-2-Aceto-2-hydroxybutanoate isomerase (EC 1.1.1.86, 5.4.99.3), encoded by (BD78_RS19250 or WP_000024951.1) or (WP_000024951.1 or BD78_RS19250).
- (R)-2,3-Dihydroxy-3-methylpentanoate + NADP+ <=> (R)-3-Hydroxy-3-methyl-2-oxopentanoate + H+ + NADPH in the cytosol. (R)-2,3-Dihydroxy-3-methylpentanoate:NADP+ oxidoreductase (EC 1.1.1.86), encoded by (BD78_RS19250 or WP_000024951.1) or (BD78_RS19250 or WP_000024951.1).
- (S)-2-Aceto-2-hydroxybutanoate + H+ + NADPH <=> (R)-2,3-Dihydroxy-3-methylpentanoate + NADP+ in the cytosol. ketol-acid reductoisomerase (2-Acetolactate) (EC 1.1.1.86), encoded by 1165940.3.1293.peg.
- (R)-2,3-Dihydroxy-3-methylpentanoate => 3-methyl-2-oxopentanoate + H2O in the cytosol. Dihydroxy-acid dehydratase (2,3-dihydroxy-3-methylpentanoate) (EC 4.2.1.9), encoded by 1165940.3.1290.peg.
- H+ + Pyruvate + Thiamine diphosphate => CO2 + Hydroxy ethyl Thiamin diphosphate in the cytosol. pyruvatethiamin diphosphate acetaldehydetransferase (EC 2.2.1.6), encoded by ((WP_001252744.1 or BD78_RS01770 or BD78_RS12990 or BD78_RS19275) and (BD78_RS12995 or BD78_RS19280 or BD78_RS01765)) or (BD78_RS12825 or WP_000003820.1) or WP_000168480.1.
- (S)-2-Acetolactate + Thiamine diphosphate <=> Hydroxy ethyl Thiamin diphosphate + Pyruvate in the cytosol. 2-Acetolactate pyruvate-lyase (carboxylating) (EC 2.2.1.6), encoded by 1165940.3.1287_6.peg or 1165940.3.1288_7.peg or 1165940.3.2550_6.peg or 1165940.3.2551_7.peg or 1165940.3.4888_7.peg or 1165940.3.4889_6.peg.
- H+ + 2 Pyruvate => (S)-2-Acetolactate + CO2 in the cytosol. acetolactate synthase (EC 2.2.1.6), encoded by WP_000168480.1.
- (S)-2-Acetolactate <=> 2-Oxo-3-hydroxyisovalerate in the cytosol. (S)-2-Acetolactate isomerase (EC 5.4.99.3, 1.1.1.86), encoded by 1165940.3.1293.peg.
- (R)-2,3-Dihydroxy-3-methylbutanoate + NADP+ <=> 2-Oxo-3-hydroxyisovalerate + H+ + NADPH in the cytosol. ketol-acid reductoisomerase (2,3-dihydroxy-3-methylbutanoate) (EC 1.1.1.86), encoded by 1165940.3.1293.peg.
- (R)-2,3-Dihydroxy-3-methylbutanoate + NADP+ <=> (S)-2-Acetolactate + H+ + NADPH in the cytosol. ketol-acid reductoisomerase (2,3-dihydroxy-3-methylbutanoate) (EC 1.1.1.86), encoded by 1165940.3.1293.peg.
- S-Acetyldihydrolipoamide + Thiamine diphosphate => Hydroxy ethyl Thiamin diphosphate + lipoamide in the cytosol. Lipoamide synthase (EC 1.2.4.1), encoded by BD78_RS12825 or WP_000003820.1.
- 3-Carboxy-2-hydroxy-4-methylpentanoate + NAD+ <=> 3-Carboxy-4-methyl-2-oxopentanoate + H+ + NADH in the cytosol. 3-isopropylmalate dehydrogenase (EC 1.1.1.85), encoded by 1165940.3.2545.peg.
- 3-Carboxy-4-methyl-2-oxopentanoate + H+ => 4-methyl-2-oxopentanoate + CO2 in the cytosol. 2-Oxo-4-methyl-3-carboxypentanoate decarboxylation (EC 1.1.1.85), no gene assigned.
- 3-Carboxy-2-hydroxy-4-methylpentanoate <=> 2-Isopropylmaleate + H2O in the cytosol. 3-isopropylmalate dehydratase (EC 4.2.1.33), encoded by 1165940.3.2543_16.peg or 1165940.3.2544_15.peg.
- 2-Isopropylmaleate + H2O <=> 3-Carboxy-3-hydroxy-4-methylpentanoate in the cytosol. 2-isopropylmalate hydratase (EC 4.2.1.33), encoded by 1165940.3.2543_16.peg or 1165940.3.2544_15.peg.
- 2-methylacetoacetyl-CoA(4-) + CoA => Acetyl-CoA + Propanoyl-CoA in the cytosol. 2-Methylacetyl-CoA thiolase (EC 2.3.1.16), encoded by WP_000438729.1 or BD78_RS18875 or BD78_RS04165 or WP_000531956.1.
- H+ + (S)-methylmalonyl-CoA(5-) => CO2 + Propanoyl-CoA in the cytosol. Methylmalonyl Coenzyme A Decarboxylase (EC 4.1.1.9), encoded by BD78_RS13440 or WP_000122088.1.
- L-erythro-3-Methylmalyl-CoA <=> H2O + H+ + Mesaconyl-CoA in the cytosol. (2R,3S)-2-methylmalyl-CoA hydro-lyase (2-methylfumaryl-CoA-forming), encoded by BD78_RS18870 or BD78_RS04170.